One subsystem of AGORA2 Enterococcus faecalis TX0109, a genome-scale metabolic model of Enterococcus faecalis TX0109, version 2.01: 6 reactions and 14 genes.

1. S-Alkyl-L-cysteine S-oxide alkyl-sulfenate-lyase
   S-Alkyl-L-cysteine S-oxide <-> 2-aminoacrylic acid + Alkyl sulfenate  (cytosol)
   Genes: HMPREF9505_RS10525 or HMPREF9505_RS07695

2. thiol-containing-reductant:hydroperoxide oxidoreductase
   2 Aryl thiol + Hydroperoxide <-> H2O + alcohol + Oxidized thiol-containing reductant (R-S-S-R)  (cytosol)
   Genes: WP_002356396.1 or WP_002398194.1

3. 2-mercaptoethanesulfonate,acetoacetate:NADP+ oxidoreductase
   Acetoacetate + Coenzyme M + NADP+ <-> CO2 + NADPH + 2-(2-Oxopropylthio)ethanesulfonate  (cytosol)
   Genes: WP_002357780.1 or WP_010717159.1

4. S-Methyl-3-phospho-1-thio-D-glycerate phosphohydrolase
   H2O + S-Methyl-3-phospho-1-thio-D-glycerate <-> H+ + S-Methyl-1-thio-D-glycerate + phosphate  (cytosol)
   Genes: HMPREF9505_RS07595

5. Thioredoxin reductase (EC 1.8.1.9)
   H+ + NADPH + Oxidized thioredoxin <-> NADP+ + Reduced thioredoxin  (cytosol)
   Genes: HMPREF9505_RS07680 or HMPREF9505_RS11040
   MetaNetX MNXR84310

6. Thiosulfate thiol sulfurtransferase
   2 Reduced glutathione + thiosulfate(2-) <-> Oxidized glutathione + Hydrogen sulfide + Sulfite  (cytosol)
   Genes: WP_002398034.1 or HMPREF9505_RS08510 or HMPREF9505_RS09575 or WP_002356959.1 or WP_002356958.1
   MetaNetX MNXR84885

Subsystem: Sulfur metabolism